Pathway: Metabolic pathways - Streptomyces fodineus (part 8 of 9)
KEGG pathway spun01100
Organism: Streptomyces fodineus (Prokaryotes > Bacteria > Actinomycetota > Streptomyces)
Derived from the reference map by orthology, which does not show that the pathway is active here.

## Further reactions
  (Indol-3-yl)acetamide <=> 3-Indoleacetonitrile. (Indol-3-yl)acetamide <=> 3-Indoleacetonitrile + H2O (R04020, EC 4.2.1.84). Catalysed by nitrile hydratase subunit alpha: BFF78_37825; nitrile hydratase subunit beta: BFF78_37820.
  L-Formylkynurenine <=> Formylanthranilate. L-Formylkynurenine + H2O <=> Formylanthranilate + L-Alanine (R03936, EC 3.7.1.3). Catalysed by kynureninase: BFF78_20045.
  Anthranilate <=> L-Kynurenine. L-Kynurenine + H2O <=> Anthranilate + L-Alanine (R00987, EC 3.7.1.3). Catalysed by kynureninase: BFF78_20045.
  3-Hydroxyanthranilate <=> Cinnavalininate. 2 3-Hydroxyanthranilate + 4 Oxygen <=> Cinnavalininate + 2 Superoxide + 2 Hydrogen peroxide + 2 H+ (R02670, EC 1.11.1.21, 1.11.1.6). Catalysed by catalase: BFF78_03005, BFF78_10210, BFF78_14920; catalase-peroxidase: BFF78_02960.
  Nicotinate D-ribonucleotide <=> Nicotinate. Nicotinate D-ribonucleotide + Diphosphate + ADP + Orthophosphate <=> Nicotinate + 5-Phospho-alpha-D-ribose 1-diphosphate + ATP + H2O + H+ (R01724, EC 6.3.4.21). Catalysed by nicotinate phosphoribosyltransferase: BFF78_25915.
  Nicotinate <=> Nicotinamide. Nicotinamide + H2O <=> Nicotinate + Ammonia (R01268, EC 3.5.1.19). Catalysed by nicotinamidase/pyrazinamidase: BFF78_25910, BFF78_37930.
  Nicotinate D-ribonucleotide <=> Deamino-NAD+. Deamino-NAD+ + H2O <=> AMP + Nicotinate D-ribonucleotide (R03004, EC 3.6.1.22). Catalysed by NAD+ diphosphatase: BFF78_15045.
  Nicotinate D-ribonucleotide <=> Nicotinate D-ribonucleoside. Nicotinate D-ribonucleotide + H2O <=> Nicotinate D-ribonucleoside + Orthophosphate (R03346, EC 3.1.3.5). Catalysed by 5'-nucleotidase: BFF78_33430; 5'-nucleotidase: BFF78_26225; 5'/3'-nucleotidase: BFF78_39960.
  Nicotinate D-ribonucleoside <=> Nicotinate. Nicotinate D-ribonucleoside + Orthophosphate <=> Nicotinate + alpha-D-Ribose 1-phosphate + H+ (R02295, EC 2.4.2.1). Catalysed by purine-nucleoside phosphorylase: BFF78_16440.
  NAD+ <=> NADP+. ATP + NAD+ <=> ADP + NADP+ (R00104, EC 2.7.1.23). Catalysed by NAD+ kinase: BFF78_32515, BFF78_38240.
  NAD+ <=> NADP+. NADPH + NAD+ <=> NADP+ + NADH (R00112, EC 1.6.1.1). Catalysed by NAD(P) transhydrogenase: BFF78_03300.
  NAD+ <=> Nicotinamide. NAD+ + Histone N6-acetyl-L-lysine + H2O <=> Nicotinamide + Histone-L-lysine + O-Acetyl-ADP-ribose + H+ (R10633, EC 2.3.1.286). Catalysed by NAD-dependent protein deacetylase/lipoamidase: BFF78_09120.
  NAD+ <=> Nicotinamide. NAD+ + Protein N6-acetyl-L-lysine + H2O <=> Nicotinamide + Protein lysine + O-Acetyl-ADP-ribose + H+ (R10634, EC 2.3.1.286). Catalysed by NAD-dependent protein deacetylase/lipoamidase: BFF78_09120.
  NAD+ <=> NADP+. NADPH + NAD+ + H+ <=> NADP+ + NADH + H+ (R13176, EC 7.1.1.1). Catalysed by proton-translocating NAD(P)+ transhydrogenase subunit alpha: BFF78_07335; proton-translocating NAD(P)+ transhydrogenase subunit beta: pntB (BFF78_07330).
  dGDP <=> dGTP. dGTP + Pyruvate <=> dGDP + Phosphoenolpyruvate (R01858, EC 2.7.1.40). Catalysed by pyruvate kinase: BFF78_14035, BFF78_31125.
  dGDP <=> dGMP. ATP + dGMP <=> ADP + dGDP (R02090, EC 2.7.4.8). Catalysed by guanylate kinase: BFF78_34200.
  dCDP <=> dCMP. ATP + dCMP <=> ADP + dCDP (R01665, EC 2.7.4.25). Catalysed by CMP/dCMP kinase: BFF78_32625.
  Links Enzyme N6-(lipoyl)lysine + 4-Methyl-2-oxopentanoate and [Dihydrolipoyllysine-residue (2-methylpropanoyl)transferase] S-(3-methylbutanoyl)dihydrolipoyllysine. 4-Methyl-2-oxopentanoate + Enzyme N6-(lipoyl)lysine <=> [Dihydrolipoyllysine-residue (2-methylpropanoyl)transferase] S-(3-methylbutanoyl)dihydrolipoyllysine + CO2 (R01702, EC 1.2.4.4). Catalysed by 2-oxoisovalerate dehydrogenase E1 component subunit alpha: BFF78_20900, BFF78_20955; 2-oxoisovalerate dehydrogenase E1 component subunit beta: BFF78_20895, BFF78_20950.
  L-Alanine <=> Pyruvate. L-Alanine + NAD+ + H2O <=> Pyruvate + Ammonia + NADH + H+ (R00396, EC 1.4.1.1). Catalysed by alanine dehydrogenase: BFF78_32565.
  L-Alanine <=> D-Alanine (R00401, EC 5.1.1.1). Catalysed by alanine racemase: BFF78_17295.
  Formate <=> CO2. Formate + NAD+ <=> H+ + CO2 + NADH (R00519, EC 1.17.1.9). Catalysed by formate dehydrogenase major subunit: BFF78_39840, BFF78_39845; formate dehydrogenase iron-sulfur subunit: BFF78_39855; formate dehydrogenase subunit gamma: BFF78_33075.
  L-Citrulline <=> L-Arginine. L-Arginine + H2O <=> L-Citrulline + Ammonia (R00552, EC 3.5.3.6). Catalysed by arginine deiminase: BFF78_11555.
  N(omega)-Hydroxyarginine <=> Nitric oxide. 2 N(omega)-Hydroxyarginine + Reduced flavodoxin + 2 Oxygen <=> 2 L-Citrulline + 2 Nitric oxide + Oxidized flavodoxin + 2 H2O (R11713, EC 1.14.14.47). Catalysed by nitric-oxide synthase, bacterial: BFF78_07785.
  4-Guanidinobutanamide <=> 4-Guanidinobutanoate. 4-Guanidinobutanamide + H2O <=> 4-Guanidinobutanoate + Ammonia (R03180, EC 3.5.1.4). Catalysed by amidase: BFF78_04685, BFF78_05035.
  D-Arginine <=> 5-Guanidino-2-oxopentanoate. D-Arginine + H2O + Oxygen <=> 5-Guanidino-2-oxopentanoate + Ammonia + Hydrogen peroxide (R02923, EC 1.4.3.3). Catalysed by D-amino-acid oxidase: BFF78_06535, BFF78_37385.
  L-Arginine <=> N(omega)-Hydroxyarginine. 2 L-Arginine + 2 Reduced flavodoxin + 2 Oxygen <=> 2 N(omega)-Hydroxyarginine + 2 Oxidized flavodoxin + 2 H2O (R11712, EC 1.14.14.47). Catalysed by nitric-oxide synthase, bacterial: BFF78_07785.
  L-Citrulline <=> L-Arginine. 2 L-Arginine + 3 Reduced flavodoxin + 4 Oxygen <=> 2 L-Citrulline + 2 Nitric oxide + 3 Oxidized flavodoxin + 4 H2O (R11711, EC 1.14.14.47). Catalysed by nitric-oxide synthase, bacterial: BFF78_07785.
  Indole <=> L-Tryptophan. L-Serine + Indole <=> L-Tryptophan + H2O (R00674, EC 4.2.1.20). Catalysed by tryptophan synthase alpha chain: BFF78_30995; tryptophan synthase beta chain: BFF78_30990.
  Pyridoxal phosphate <=> Pyridoxamine phosphate. Pyridoxamine phosphate + H2O + Oxygen <=> Pyridoxal phosphate + Ammonia + Hydrogen peroxide (R00277, EC 1.4.3.5). Catalysed by pyridoxamine 5'-phosphate oxidase: BFF78_23750, BFF78_23940.
  D-Gluconic acid <=> 6-Phospho-D-gluconate. ATP + D-Gluconic acid <=> ADP + 6-Phospho-D-gluconate (R01737, EC 2.7.1.12). Catalysed by gluconokinase: BFF78_33095.
  O-Phospho-L-serine <=> L-Cysteine. O-Phospho-L-serine + Hydrogen sulfide <=> L-Cysteine + Orthophosphate (R07274, EC 2.5.1.47). Catalysed by cysteine synthase: BFF78_37110.
  Tryptamine <=> Indole-3-acetaldehyde. Tryptamine + H2O + Oxygen <=> Indole-3-acetaldehyde + Ammonia + Hydrogen peroxide (R02173, EC 1.4.3.4). Catalysed by monoamine oxidase: BFF78_40810.
  3-Hydroxy-9,10-secoandrosta-1,3,5(10)-triene-9,17-dione <=> 3,4-Dihydroxy-9,10-secoandrosta-1,3,5(10)-triene-9,17-dione. 3-Hydroxy-9,10-secoandrosta-1,3,5(10)-triene-9,17-dione + Reduced FMN + Oxygen <=> 3,4-Dihydroxy-9,10-secoandrosta-1,3,5(10)-triene-9,17-dione + FMN + H2O (R09819, EC 1.14.14.12). Catalysed by 3-hydroxy-9,10-secoandrosta-1,3,5(10)-triene-9,17-dione monooxygenase reductase component: BFF78_23900.
  3-[(3aS,4S,7aS)-7a-Methyl-1,5-dioxo-octahydro-1H-inden-4-yl]propanoate <=> 3-[(3aS,4S,7aS)-7a-Methyl-1,5-dioxo-octahydro-1H-inden-4-yl]propanoyl-CoA. ATP + 3-[(3aS,4S,7aS)-7a-Methyl-1,5-dioxo-octahydro-1H-inden-4-yl]propanoate + CoA <=> AMP + Diphosphate + 3-[(3aS,4S,7aS)-7a-Methyl-1,5-dioxo-octahydro-1H-inden-4-yl]propanoyl-CoA (R10769, EC 6.2.1.41). Catalysed by HIP---CoA ligase: BFF78_24005.
  Thymine <=> Thymidine. Thymidine + Orthophosphate <=> Thymine + 2-Deoxy-D-ribose 1-phosphate (R01570, EC 2.4.2.4). Catalysed by thymidine phosphorylase: BFF78_16545.
  Thymidine <=> dTMP. ATP + Thymidine <=> ADP + dTMP (R01567, EC 2.7.1.21). Catalysed by thymidine kinase: BFF78_11915.
  dTTP <=> dTMP. dTTP + H2O <=> dTMP + Diphosphate (R11323, EC 3.6.1.-). Catalysed by nucleoside triphosphate pyrophosphatase: BFF78_16410.
  Thymidine <=> dTMP. dTMP + H2O <=> Thymidine + Orthophosphate (R01569, EC 3.1.3.5). Catalysed by 5'-nucleotidase: BFF78_33430; 5'-nucleotidase: BFF78_26225; 5'/3'-nucleotidase: BFF78_39960.
  7,8-Diaminononanoate <=> 8-Amino-7-(carboxyamino)nonanoate. 7,8-Diaminononanoate + CO2 <=> 8-Amino-7-(carboxyamino)nonanoate (R12933, EC 6.3.3.3). Catalysed by dethiobiotin synthetase: BFF78_35425.
  3-Hydroxypimeloyl-CoA <=> 3-Oxopimeloyl-CoA. 3-Hydroxypimeloyl-CoA + NAD+ <=> 3-Oxopimeloyl-CoA + NADH + H+ (R05305, EC 1.1.1.35). Catalysed by 3-hydroxyacyl-CoA dehydrogenase / enoyl-CoA hydratase / 3-hydroxybutyryl-CoA epimerase: BFF78_06570.
  3-Oxopimeloyl-CoA <=> Glutaryl-CoA. 3-Oxopimeloyl-CoA + CoA <=> Glutaryl-CoA + Acetyl-CoA (R05586, EC 2.3.1.16). Catalysed by acetyl-CoA acyltransferase: BFF78_01835, BFF78_29370, BFF78_38000, BFF78_11000, BFF78_29555, BFF78_35035.
  Biotin <=> Biotinyl-5'-AMP. ATP + Biotin <=> Diphosphate + Biotinyl-5'-AMP (R01074, EC 6.3.4.15). Catalysed by BirA family transcriptional regulator, biotin operon repressor / biotin---[acetyl-CoA-carboxylase] ligase: BFF78_16395.
  Biotinyl-5'-AMP <=> Holo-[carboxylase]. Biotinyl-5'-AMP + Apo-[carboxylase] <=> AMP + Holo-[carboxylase] (R05145, EC 6.3.4.15). Catalysed by BirA family transcriptional regulator, biotin operon repressor / biotin---[acetyl-CoA-carboxylase] ligase: BFF78_16395.
  Urea <=> HCO3-. Urea + 2 H2O <=> HCO3- + 2 Ammonia (R13420, EC 3.5.1.5). Catalysed by urease subunit alpha: BFF78_13460, BFF78_35490; urease subunit beta: BFF78_35485; urease subunit gamma: BFF78_35480; urease subunit gamma/beta: BFF78_13465.
  HCO3- <=> CO2. HCO3- + H+ <=> CO2 + H2O (R10092, EC 4.2.1.1). Catalysed by carbonic anhydrase: BFF78_10870, BFF78_19520, BFF78_30710, BFF78_41435.
  ADP-glucose <=> alpha-Maltose 1-phosphate. ADP-glucose + D-Glucose 1-phosphate <=> ADP + alpha-Maltose 1-phosphate (R11530, EC 2.4.1.342). Catalysed by alpha-maltose-1-phosphate synthase: BFF78_05075.
  alpha-Maltose 1-phosphate <=> Amylose. alpha-Maltose 1-phosphate + Amylose(n) <=> Orthophosphate + Amylose(n+2) (R09994, EC 2.4.99.16). Catalysed by starch synthase (maltosyl-transferring): BFF78_13940, BFF78_39465.
  Starch <=> Dextrin. Starch <=> Dextrin + Maltose (R02112, EC 3.2.1.1). Catalysed by alpha-amylase: BFF78_30055; maltose alpha-D-glucosyltransferase / alpha-amylase: BFF78_13945, BFF78_39460.
  Maltodextrin <=> Maltose. Maltodextrin + H2O <=> Maltose (R11262, EC 3.2.1.1). Catalysed by alpha-amylase: BFF78_30055; maltose alpha-D-glucosyltransferase / alpha-amylase: BFF78_13945, BFF78_39460.
  Maltose <=> D-Glucose. Maltose + H2O <=> 2 D-Glucose (R00028, EC 3.2.1.20). Catalysed by alpha-glucosidase: BFF78_06785, BFF78_14675, BFF78_30050, BFF78_31600, BFF78_34655.
  Maltose <=> alpha,alpha-Trehalose (R01557, EC 5.4.99.16). Catalysed by maltose alpha-D-glucosyltransferase / alpha-amylase: BFF78_13945, BFF78_39460.
  Maltose <=> D-Glucose. Amylose + n D-Glucose <=> n Maltose (R05196, EC 2.4.1.25). Catalysed by 4-alpha-glucanotransferase: BFF78_27550.
  Maltose <=> alpha-Maltose 1-phosphate. ATP + Maltose <=> ADP + alpha-Maltose 1-phosphate (R09945, EC 2.7.1.175). Catalysed by maltokinase: BFF78_13950, BFF78_39455.
  S-Adenosyl-L-homocysteine <=> S-Inosyl-L-homocysteine. S-Adenosyl-L-homocysteine + H2O <=> S-Inosyl-L-homocysteine + Ammonia (R00193, EC 3.5.4.28). Catalysed by 5-methylthioadenosine/S-adenosylhomocysteine deaminase: BFF78_31305.
  4a-Hydroxytetrahydrobiopterin <=> Dihydrobiopterin. 4a-Hydroxytetrahydrobiopterin <=> Dihydrobiopterin + H2O (R04734, EC 4.2.1.96). Catalysed by 4a-hydroxytetrahydrobiopterin dehydratase: BFF78_08730.
  Naringenin <=> Naringenin 7-O-beta-D-glucoside. Naringenin 7-O-beta-D-glucoside + H2O <=> Naringenin + beta-D-Glucose (R13081, EC 3.2.1.21). Catalysed by beta-glucosidase: BFF78_13415, BFF78_29075; beta-glucosidase: BFF78_07070, BFF78_26455, BFF78_28350.
  Tyramine <=> 4-Hydroxyphenylacetaldehyde. Tyramine + H2O + Oxygen <=> 4-Hydroxyphenylacetaldehyde + Ammonia + Hydrogen peroxide (R02382, EC 1.4.3.21, 1.4.3.4). Catalysed by monoamine oxidase: BFF78_40810; primary-amine oxidase: BFF78_10630.
  L-2,4-Diaminobutanoate <=> 1,3-Diaminopropane. L-2,4-Diaminobutanoate <=> 1,3-Diaminopropane + CO2 (R07650, EC 4.1.1.86). Catalysed by L-2,4-diaminobutyrate decarboxylase: BFF78_31115.
  1,3-Diaminopropane <=> 3-Aminopropanal. 1,3-Diaminopropane + Oxygen + H2O <=> 3-Aminopropanal + Ammonia + Hydrogen peroxide (R03139, EC 1.4.3.21). Catalysed by primary-amine oxidase: BFF78_10630.
  Ectoine <=> 5-Hydroxyectoine. Ectoine + 2-Oxoglutarate + Oxygen <=> 5-Hydroxyectoine + Succinate + CO2 (R08050, EC 1.14.11.55). Catalysed by ectoine hydroxylase: BFF78_31950.
  (S)-4-Hydroxymandelonitrile <=> Dhurrin. Dhurrin + H2O <=> (S)-4-Hydroxymandelonitrile + beta-D-Glucose (R10035, EC 3.2.1.21). Catalysed by beta-glucosidase: BFF78_13415, BFF78_29075; beta-glucosidase: BFF78_07070, BFF78_26455, BFF78_28350.
  N-Acylsphingosine <=> Glucosylceramide. Glucosylceramide + H2O <=> D-Glucose + N-Acylsphingosine (R01498, EC 3.2.1.45). Catalysed by glucosylceramidase: BFF78_13420.
  Galactosylceramide <=> GM4. Galactosylceramide + N-Acetylneuraminate <=> GM4 + H2O (R04018, EC 3.2.1.18). Catalysed by sialidase-1: BFF78_08635, BFF78_28390, BFF78_29875.
  Reduced FMN <=> Prenylated FMNH2. Dimethylallyl phosphate + Reduced FMN <=> Prenylated FMNH2 + Orthophosphate (R11225, EC 2.5.1.129). Catalysed by flavin prenyltransferase: BFF78_18370.
  Formaldehyde <=> Formate. Formaldehyde + NAD+ + H2O <=> Formate + NADH + H+ (R00604, EC 1.2.1.46). Catalysed by glutathione-independent formaldehyde dehydrogenase: BFF78_05405, BFF78_21180.
  S-(Hydroxymethyl)glutathione <=> S-Formylglutathione. S-(Hydroxymethyl)glutathione + NAD+ <=> S-Formylglutathione + NADH + H+ (R06983, EC 1.1.1.284). Catalysed by S-(hydroxymethyl)glutathione dehydrogenase / alcohol dehydrogenase: BFF78_29595, BFF78_32925.
  D-Galacturonate <=> D-Galactaro-1,5-lactone. D-Galacturonate + NAD+ <=> D-Galactaro-1,5-lactone + NADH + H+ (R10841, EC 1.1.1.203). Catalysed by uronate dehydrogenase: BFF78_31835.
  dTDP-3-amino-2,3,6-trideoxy-C-methyl-D-erythro-hexopyranos-4-ulose <=> dTDP-L-4-oxovancosamine (R06628, EC 5.1.3.-). Catalysed by 5-epimerase: BFF78_11210.
  Dopamine <=> 3,4-Dihydroxyphenylacetaldehyde. Dopamine + H2O + Oxygen <=> 3,4-Dihydroxyphenylacetaldehyde + Ammonia + Hydrogen peroxide (R04300, EC 1.4.3.21, 1.4.3.4). Catalysed by monoamine oxidase: BFF78_40810; primary-amine oxidase: BFF78_10630.
  3-Methoxytyramine <=> 3-Methoxy-4-hydroxyphenylacetaldehyde. 3-Methoxytyramine + H2O + Oxygen <=> 3-Methoxy-4-hydroxyphenylacetaldehyde + Hydrogen peroxide + Ammonia (R04890, EC 1.4.3.4). Catalysed by monoamine oxidase: BFF78_40810.
  5-Oxoproline <=> L-Glutamate. ATP + 5-Oxoproline + 2 H2O <=> ADP + Orthophosphate + L-Glutamate (R00251, EC 3.5.2.9). Catalysed by 5-oxoprolinase (ATP-hydrolysing): BFF78_01660; 5-oxoprolinase (ATP-hydrolysing) subunit A: BFF78_40445.
  Propanoate <=> Propanoyl-CoA. ATP + Propanoate + CoA <=> ADP + Orthophosphate + Propanoyl-CoA (R00920, EC 6.2.1.13). Catalysed by acetate---CoA ligase (ADP-forming): BFF78_23915, BFF78_40855.
  Propanoate <=> Propanoyl-CoA. ATP + Propanoate + CoA <=> AMP + Diphosphate + Propanoyl-CoA (R00925, EC 6.2.1.1). Catalysed by acetyl-CoA synthetase: BFF78_10240, BFF78_19525.
  Propanoate <=> Propanoyl phosphate. ATP + Propanoate <=> ADP + Propanoyl phosphate (R01353, EC 2.7.2.1). Catalysed by acetate kinase: BFF78_14030.
  D-Tagatose 6-phosphate <=> D-Tagatose 1,6-bisphosphate. D-Tagatose 6-phosphate + ATP <=> D-Tagatose 1,6-bisphosphate + ADP (R03236, EC 2.7.1.11). Catalysed by ATP-dependent phosphofructokinase / diphosphate-dependent phosphofructokinase: BFF78_14020, BFF78_30580, BFF78_35555.
  myo-Inositol 4-phosphate <=> myo-Inositol. myo-Inositol 4-phosphate + H2O <=> myo-Inositol + Orthophosphate (R01186, EC 3.1.3.25). Catalysed by myo-inositol-1(or 4)-monophosphatase: BFF78_03035, BFF78_11875, BFF78_12835.
  Glycerone <=> Glycerone phosphate. Phosphoenolpyruvate + Glycerone <=> Pyruvate + Glycerone phosphate (R01012, EC 2.7.1.121). Catalysed by phosphoenolpyruvate---glycerone phosphotransferase subunit DhaK: BFF78_38500; phosphoenolpyruvate---glycerone phosphotransferase subunit DhaL: BFF78_38495; phosphoenolpyruvate---glycerone phosphotransferase subunit DhaM: BFF78_38490.
  Agmatine <=> N-Carbamoylputrescine. Agmatine + H2O <=> N-Carbamoylputrescine + Ammonia (R01416, EC 3.5.3.12). Catalysed by agmatine deiminase: BFF78_13455.
  4-Aminobutyraldehyde <=> 4-Aminobutanoate. 4-Aminobutyraldehyde + NADP+ + H2O <=> 4-Aminobutanoate + NADPH + H+ (R01986, EC 1.2.1.3). Catalysed by aldehyde dehydrogenase (NAD+): BFF78_05185, BFF78_16460, BFF78_19215, BFF78_29450, BFF78_32920, BFF78_38920.
  4-Aminobutyraldehyde <=> 4-Aminobutanoate. 4-Aminobutyraldehyde + NAD+ + H2O <=> 4-Aminobutanoate + NADH + H+ (R02549, EC 1.2.1.3). Catalysed by aldehyde dehydrogenase (NAD+): BFF78_05185, BFF78_16460, BFF78_19215, BFF78_29450, BFF78_32920, BFF78_38920.
  N-Methylputrescine <=> 1-Methylpyrrolinium. N-Methylputrescine + Oxygen + H+ <=> 1-Methylpyrrolinium + Hydrogen peroxide + Ammonia (R04027, EC 1.4.3.21). Catalysed by primary-amine oxidase: BFF78_10630.
  Putrescine <=> N-Acetylputrescine. Acetyl-CoA + Putrescine <=> CoA + N-Acetylputrescine (R01154, EC 2.3.1.57). Catalysed by diamine N-acetyltransferase: BFF78_23330, BFF78_37805.
  Putrescine <=> 4-Aminobutyraldehyde. Putrescine + 2-Oxoglutarate <=> 4-Aminobutyraldehyde + L-Glutamate (R01155, EC 2.6.1.82). Catalysed by putrescine aminotransferase: BFF78_15700.
  L-Noradrenaline <=> 3,4-Dihydroxymandelaldehyde. L-Noradrenaline + H2O + Oxygen <=> 3,4-Dihydroxymandelaldehyde + Ammonia + Hydrogen peroxide (R02532, EC 1.4.3.4). Catalysed by monoamine oxidase: BFF78_40810.
  3,4-Dihydroxymandelaldehyde <=> L-Adrenaline. L-Adrenaline + H2O + Oxygen <=> 3,4-Dihydroxymandelaldehyde + Methylamine + Hydrogen peroxide (R02919, EC 1.4.3.4). Catalysed by monoamine oxidase: BFF78_40810.
  L-Metanephrine <=> 3-Methoxy-4-hydroxyphenylglycolaldehyde. L-Metanephrine + H2O + Oxygen <=> 3-Methoxy-4-hydroxyphenylglycolaldehyde + Hydrogen peroxide + Methylamine (R04894, EC 1.4.3.4). Catalysed by monoamine oxidase: BFF78_40810.
  3,4-Dihydroxymandelaldehyde <=> 3,4-Dihydroxyphenylethyleneglycol. 3,4-Dihydroxyphenylethyleneglycol + NAD+ <=> 3,4-Dihydroxymandelaldehyde + NADH + H+ (R04880, EC 1.1.1.1). Catalysed by S-(hydroxymethyl)glutathione dehydrogenase / alcohol dehydrogenase: BFF78_29595, BFF78_32925; alcohol dehydrogenase, propanol-preferring: BFF78_04470, BFF78_11695, BFF78_26830, BFF78_37760, BFF78_39095.
  L-Normetanephrine <=> 3-Methoxy-4-hydroxyphenylglycolaldehyde. L-Normetanephrine + H2O + Oxygen <=> 3-Methoxy-4-hydroxyphenylglycolaldehyde + Ammonia + Hydrogen peroxide (R04893, EC 1.4.3.4). Catalysed by monoamine oxidase: BFF78_40810.
  Creatinine <=> N-Methylhydantoin. Creatinine + H2O <=> N-Methylhydantoin + Ammonia (R02922, EC 3.5.4.21). Catalysed by cytosine/creatinine deaminase: BFF78_17670; cytosine/creatinine deaminase: BFF78_18420.
  L-Glutamate 5-semialdehyde <=> L-Glutamate. L-Glutamate 5-semialdehyde + NAD+ + H2O <=> L-Glutamate + NADH + H+ (R00245, EC 1.2.1.88). Catalysed by 1-pyrroline-5-carboxylate dehydrogenase: BFF78_13490.
  Arabinan <=> L-Arabinose. Arabinan + H2O <=> Arabinan + L-Arabinose (R01762, EC 3.2.1.55). Catalysed by non-reducing end alpha-L-arabinofuranosidase: BFF78_02830, BFF78_29580.
  Lactose <=> alpha-D-Glucose + D-Galactose. Lactose + H2O <=> alpha-D-Glucose + D-Galactose (R01678, EC 3.2.1.23). Catalysed by beta-galactosidase: BFF78_03865, BFF78_10435.
  Raffinose <=> Sucrose. Raffinose + H2O <=> D-Galactose + Sucrose (R01103, EC 3.2.1.22). Catalysed by alpha-galactosidase: BFF78_05130, BFF78_06375, BFF78_37940.
  Melibiose <=> D-Glucose. Melibiose + H2O <=> D-Galactose + D-Glucose (R01101, EC 3.2.1.22). Catalysed by alpha-galactosidase: BFF78_05130, BFF78_06375, BFF78_37940.
  D-Gal alpha 1->6D-Gal alpha 1->6D-Glucose <=> D-Galactose. D-Gal alpha 1->6D-Gal alpha 1->6D-Glucose + H2O <=> D-Galactose + Melibiose (R05549, EC 3.2.1.22). Catalysed by alpha-galactosidase: BFF78_05130, BFF78_06375, BFF78_37940.
  Raffinose <=> Stachyose. Stachyose + H2O <=> Raffinose + D-Galactose (R03634, EC 3.2.1.22). Catalysed by alpha-galactosidase: BFF78_05130, BFF78_06375, BFF78_37940.
  sn-Glycerol 3-phosphate <=> Glycerol. sn-Glycerol 3-phosphate + H2O <=> Glycerol + Orthophosphate (R00841, EC 3.1.3.21). Catalysed by glycerol-1-phosphatase: BFF78_32480.
  sn-Glycerol 3-phosphate <=> Glycerone phosphate. sn-Glycerol 3-phosphate + NAD+ <=> Glycerone phosphate + NADH + H+ (R00842, EC 1.1.1.94). Catalysed by glycerol-3-phosphate dehydrogenase (NAD(P)+): BFF78_13240.
  sn-Glycerol 3-phosphate <=> Glycerone phosphate. sn-Glycerol 3-phosphate + NADP+ <=> Glycerone phosphate + NADPH + H+ (R00844, EC 1.1.1.94). Catalysed by glycerol-3-phosphate dehydrogenase (NAD(P)+): BFF78_13240.
  sn-Glycerol 3-phosphate <=> Glycerol. ATP + Glycerol <=> ADP + sn-Glycerol 3-phosphate (R00847, EC 2.7.1.30). Catalysed by glycerol kinase: BFF78_33225, BFF78_34620, BFF78_39540.
  sn-Glycerol 3-phosphate <=> Glycerone phosphate. sn-Glycerol 3-phosphate + FAD <=> Glycerone phosphate + FADH2 (R00848, EC 1.1.5.3). Catalysed by glycerol-3-phosphate dehydrogenase: BFF78_02615, BFF78_05805, BFF78_17140, BFF78_33220.
  Acylglycerone phosphate <=> O-Alkylglycerone phosphate. Acylglycerone phosphate + Long-chain alcohol <=> O-Alkylglycerone phosphate + Long-chain acid anion (R04311, EC 2.5.1.26). Catalysed by alkyldihydroxyacetonephosphate synthase: BFF78_02605, BFF78_41390.
  N-Acetyl-D-glucosamine 6-phosphate <=> D-Glucosamine 6-phosphate. N-Acetyl-D-glucosamine 6-phosphate + H2O <=> D-Glucosamine 6-phosphate + Acetate (R02059, EC 3.5.1.25). Catalysed by N-acetylglucosamine-6-phosphate deacetylase: BFF78_23355.
  N-Acetyl-D-glucosamine 6-phosphate <=> N-Acetylmuramic acid 6-phosphate. (R)-Lactate + N-Acetyl-D-glucosamine 6-phosphate <=> N-Acetylmuramic acid 6-phosphate + H2O (R08555, EC 4.2.1.126). Catalysed by N-acetylmuramic acid 6-phosphate etherase: BFF78_23470.
  cis-4-Hydroxy-D-proline <=> 1-Pyrroline-4-hydroxy-2-carboxylate. cis-4-Hydroxy-D-proline + Oxygen <=> 1-Pyrroline-4-hydroxy-2-carboxylate + Hydrogen peroxide (R04221, EC 1.4.3.3). Catalysed by D-amino-acid oxidase: BFF78_06535, BFF78_37385.
  Lactosylceramide <=> Globotriaosylceramide. H2O + Globotriaosylceramide <=> D-Galactose + Lactosylceramide (R05961, EC 3.2.1.22). Catalysed by alpha-galactosidase: BFF78_05130, BFF78_06375, BFF78_37940.
  Globotriaosylceramide <=> Globoside. H2O + Globoside <=> N-Acetyl-D-galactosamine + Globotriaosylceramide (R05963, EC 3.2.1.52). Catalysed by hexosaminidase: BFF78_16690, BFF78_25745, BFF78_26550.
  GM3 <=> GM2. GM2 + H2O <=> GM3 + N-Acetyl-D-galactosamine (R06004, EC 3.2.1.52). Catalysed by hexosaminidase: BFF78_16690, BFF78_25745, BFF78_26550.
  CDP-diacylglycerol <=> Phosphatidylglycerophosphate. CDP-diacylglycerol + sn-Glycerol 3-phosphate <=> CMP + Phosphatidylglycerophosphate (R01801, EC 2.7.8.5). Catalysed by CDP-diacylglycerol---glycerol-3-phosphate 3-phosphatidyltransferase: BFF78_12450.
  CDP-diacylglycerol + Phosphatidylglycerol <=> Cardiolipin. Phosphatidylglycerol + CDP-diacylglycerol <=> Cardiolipin + CMP (R02030, EC 2.7.8.41). Catalysed by cardiolipin synthase (CMP-forming): BFF78_34710.
  D-Glucose 6-phosphate <=> D-Glucose. ATP + D-Glucose <=> ADP + D-Glucose 6-phosphate (R00299, EC 2.7.1.2). Catalysed by glucokinase: BFF78_09900, BFF78_23360, BFF78_30535, BFF78_36925.
  D-Glucose 6-phosphate <=> D-Fructose 6-phosphate (R00771, EC 5.3.1.9). Catalysed by glucose-6-phosphate isomerase: BFF78_06905, BFF78_31565.
  D-Glucose 6-phosphate <=> 1D-myo-Inositol 3-phosphate (R07324, EC 5.5.1.4). Catalysed by myo-inositol-1-phosphate synthase: BFF78_05235, BFF78_21320.
  D-Ornithine <=> 5-Amino-2-oxopentanoic acid. D-Ornithine + H2O + Oxygen <=> 5-Amino-2-oxopentanoic acid + Ammonia + Hydrogen peroxide (R02457, EC 1.4.3.3). Catalysed by D-amino-acid oxidase: BFF78_06535, BFF78_37385.
  D-Ornithine <=> D-Arginine. D-Arginine + H2O <=> D-Ornithine + Urea (R02458, EC 3.5.3.10). Catalysed by guanidinobutyrase / D-arginase: BFF78_26650.
  Lactosylceramide <=> Glucosylceramide. Lactosylceramide + H2O <=> Glucosylceramide + D-Galactose (R03355, EC 3.2.1.23). Catalysed by beta-galactosidase: BFF78_03865, BFF78_10435.
  Lactosylceramide sulfate <=> Gangliotriaosylceramide-II3 sulfate. Gangliotriaosylceramide-II3 sulfate + H2O <=> Lactosylceramide sulfate + N-Acetyl-D-galactosamine (R12963, EC 3.2.1.52). Catalysed by hexosaminidase: BFF78_16690, BFF78_25745, BFF78_26550.
  Glutathione <=> Cys-Gly. Glutathione + H2O <=> Cys-Gly + L-Glutamate (R00494, EC 3.4.19.13). Catalysed by gamma-glutamyltranspeptidase / glutathione hydrolase: BFF78_09190, BFF78_09265.
  Cys-Gly <=> Glycine + L-Cysteine. Cys-Gly + H2O <=> L-Cysteine + Glycine (R00899, EC 3.4.11.1, 3.4.11.2). Catalysed by leucyl aminopeptidase: BFF78_30285; aminopeptidase N: BFF78_27605, BFF78_27685, BFF78_31105.
  Glutathione <=> (5-L-Glutamyl)-L-amino acid. Glutathione + L-Amino acid <=> Cys-Gly + (5-L-Glutamyl)-L-amino acid (R01262, EC 2.3.2.2). Catalysed by gamma-glutamyltranspeptidase / glutathione hydrolase: BFF78_09190, BFF78_09265.
  R-S-Glutathione <=> R-S-Cysteinylglycine. R-S-Glutathione + H2O <=> R-S-Cysteinylglycine + L-Glutamate (R03916, EC 2.3.2.2). Catalysed by gamma-glutamyltranspeptidase / glutathione hydrolase: BFF78_09190, BFF78_09265.
  R-S-Cysteinylglycine <=> S-Substituted L-cysteine. R-S-Cysteinylglycine + H2O <=> S-Substituted L-cysteine + Glycine (R04951, EC 3.4.11.1, 3.4.11.2). Catalysed by leucyl aminopeptidase: BFF78_30285; aminopeptidase N: BFF78_27605, BFF78_27685, BFF78_31105.
  Glutathione disulfide <=> Glutathione. Hydrogen peroxide + 2 Glutathione <=> Glutathione disulfide + 2 H2O (R00274, EC 1.11.1.9). Catalysed by glutathione peroxidase: BFF78_24165.
  L-Fuculose 1-phosphate <=> Glycerone phosphate. L-Fuculose 1-phosphate <=> Glycerone phosphate + (S)-Lactaldehyde (R02262, EC 4.1.2.17). Catalysed by L-fuculose-phosphate aldolase: BFF78_32110.
  L-Fucose <=> L-Fucono-1,5-lactone. L-Fucose + NAD+ <=> L-Fucono-1,5-lactone + NADH + H+ (R08926, EC 1.1.1.122). Catalysed by D-threo-aldose 1-dehydrogenase: BFF78_04960.
  L-Fucono-1,5-lactone <=> L-Fuconate. L-Fucono-1,5-lactone + H2O <=> L-Fuconate (R10689, EC 3.1.1.120). Catalysed by L-fucono-1,5-lactonase: BFF78_04950.
  Nitroalkane <=> Nitrite. Ethylnitronate + Oxygen + Reduced FMN <=> Acetaldehyde + Nitrite + FMN + H2O (R00025, EC 1.13.12.16). Catalysed by nitronate monooxygenase: BFF78_28205.
  Peptide <=> L-Proline. Peptide + H2O <=> L-Proline + Peptide (R00135, EC 3.4.11.5). Catalysed by proline iminopeptidase: BFF78_24100.
  4-Hydroxy-2-oxoglutarate <=> Glyoxylate. 4-Hydroxy-2-oxoglutarate <=> Pyruvate + Glyoxylate (R00470, EC 4.1.3.42). Catalysed by 2-dehydro-3-deoxyphosphogluconate aldolase / (4S)-4-hydroxy-2-oxoglutarate aldolase: BFF78_29625.
  L-Asparagine <=> L-Aspartate. L-Asparagine + H2O <=> L-Aspartate + Ammonia (R00485, EC 3.5.1.1). Catalysed by L-asparaginase: BFF78_36225.
  L-Asparagine <=> L-Aspartate. ATP + L-Aspartate + L-Glutamine + H2O <=> AMP + Diphosphate + L-Asparagine + L-Glutamate (R00578, EC 6.3.5.4). Catalysed by asparagine synthase (glutamine-hydrolysing): BFF78_35705, BFF78_37565, BFF78_38785.
  ITP <=> IMP. ITP + H2O <=> IMP + Diphosphate (R00720, EC 3.6.1.66). Catalysed by XTP/dITP diphosphohydrolase: BFF78_26045.
  ITP <=> IDP. ATP + IDP <=> ADP + ITP (R00722, EC 2.7.4.6). Catalysed by nucleoside-diphosphate kinase: BFF78_27835.
  Ethanol <=> Acetaldehyde. Ethanol + NADP+ <=> Acetaldehyde + NADPH + H+ (R00746, EC 1.1.1.2). Catalysed by alcohol dehydrogenase (NADP+): BFF78_16330.
  Ethanol <=> Acetaldehyde. Ethanol + NAD+ <=> Acetaldehyde + NADH + H+ (R00754, EC 1.1.1.1). Catalysed by S-(hydroxymethyl)glutathione dehydrogenase / alcohol dehydrogenase: BFF78_29595, BFF78_32925; alcohol dehydrogenase, propanol-preferring: BFF78_04470, BFF78_11695, BFF78_26830, BFF78_37760, BFF78_39095.
  Dolichyl phosphate D-mannose <=> GDP-mannose + Dolichyl phosphate. GDP-mannose + Dolichyl phosphate <=> GDP + Dolichyl phosphate D-mannose (R01009, EC 2.4.1.83). Catalysed by dolichol-phosphate mannosyltransferase: BFF78_16175, BFF78_18545, BFF78_34505.
  D-Ribose <=> D-Ribose 5-phosphate. ATP + D-Ribose <=> ADP + D-Ribose 5-phosphate (R01051, EC 2.7.1.15). Catalysed by ribokinase: BFF78_26790, BFF78_31020.
  5-Methylcytosine <=> Thymine. 5-Methylcytosine + H2O <=> Thymine + Ammonia (R01411, EC 3.5.4.1). Catalysed by cytosine/creatinine deaminase: BFF78_17670; cytosine/creatinine deaminase: BFF78_18420.
  D-Xylose <=> D-Xylulose (R01432, EC 5.3.1.5). Catalysed by xylose isomerase: BFF78_36465.
  D-Xylose <=> Xylitol. Xylitol + Oxygen <=> D-Xylose + Hydrogen peroxide (R07152, EC 1.1.3.41). Catalysed by alditol oxidase: BFF78_10425.
  Cob(I)alamin <=> Cobamide coenzyme. ATP + Cob(I)alamin <=> Triphosphate + Cobamide coenzyme (R01492, EC 2.5.1.17). Catalysed by cob(I)alamin adenosyltransferase: BFF78_14215; cob(I)alamin adenosyltransferase: BFF78_32070.
  Deoxycytidine <=> dCMP. dCMP + H2O <=> Deoxycytidine + Orthophosphate (R01664, EC 3.1.3.5). Catalysed by 5'-nucleotidase: BFF78_33430; 5'-nucleotidase: BFF78_26225; 5'/3'-nucleotidase: BFF78_39960.
  Pyridoxal <=> Pyridoxine. Pyridoxine + NADP+ <=> Pyridoxal + NADPH + H+ (R01708, EC 1.1.1.65). Catalysed by pyridoxine 4-dehydrogenase: BFF78_00240, BFF78_07535, BFF78_38945, BFF78_39620.
  Pyridoxal <=> Pyridoxamine. Pyridoxamine + H2O + Oxygen <=> Pyridoxal + Ammonia + Hydrogen peroxide (R01710, EC 1.4.3.5). Catalysed by pyridoxamine 5'-phosphate oxidase: BFF78_23750, BFF78_23940.
  Pyridoxal <=> Pyridoxine. Pyridoxine + Oxygen <=> Pyridoxal + Hydrogen peroxide (R01711, EC 1.4.3.5). Catalysed by pyridoxamine 5'-phosphate oxidase: BFF78_23750, BFF78_23940.
  (R)-S-Lactoylglutathione <=> (R)-Lactate. (R)-S-Lactoylglutathione + H2O <=> Glutathione + (R)-Lactate (R01736, EC 3.1.2.6). Catalysed by hydroxyacylglutathione hydrolase: BFF78_02030, BFF78_34035.
  D-Glucosamine <=> D-Glucosaminide. D-Glucosamine + D-Glucosaminide <=> D-Glucosaminide + H2O (R01966, EC 3.2.1.165). Catalysed by exo-1,4-beta-D-glucosaminidase: BFF78_38835.
  O-Acetyl-L-homoserine <=> L-Homocysteine. O-Acetyl-L-homoserine + Thiosulfate + Thioredoxin + H+ <=> L-Homocysteine + Sulfite + Thioredoxin disulfide + Acetate (R02026). Catalysed by cystathionine gamma-synthase: BFF78_16280.
  Imidazole-4-acetaldehyde <=> Imidazole-4-acetate. Imidazole-4-acetaldehyde + NAD+ + H2O <=> Imidazole-4-acetate + NADH + H+ (R04065, EC 1.2.1.3). Catalysed by aldehyde dehydrogenase (NAD+): BFF78_05185, BFF78_16460, BFF78_19215, BFF78_29450, BFF78_32920, BFF78_38920.
